Roseibacterium-elongatum (paromita98/RECONSTRUCTION-OF-GENOME-SCALE-METABOLIC-MODEL): tetrahydromonapterin biosynthesis
Organism: Roseicyclus elongatus
5 reactions and 1 gene.

1. GTP 7,8-8,9-dihydrolase, EC 3.5.4.16
   H2O + GTP -> 2 H+ + Formate + 7,8-Dihydroneopterin 3'-triphosphate  (cytosol)
   Genes: NZ_CP004372_1_3192279_3191326

2. formamidopyrimidine nucleoside triphosphate amidohydrolase, EC 3.5.4.16
   H2O + Formamidopyrimidine nucleoside triphosphate <-> H+ + Formate + 2,5-Diaminopyrimidine nucleoside triphosphate  (cytosol)
   Genes: NZ_CP004372_1_3192279_3191326

3. 2,5-Diaminopyrimidine nucleoside triphosphate mutase, EC 3.5.4.16
   2,5-Diaminopyrimidine nucleoside triphosphate <-> 2,5-Diamino-6-(5'-triphosphoryl-3',4'-trihydroxy-2'-oxopentyl)- amino-4-oxopyrimidine  (cytosol)
   Genes: NZ_CP004372_1_3192279_3191326

4. 2-Amino-4-hydroxy-6-(erythro-1,2,3-trihydroxypropyl) dihydropteridine triphosphate hydrolase, EC 3.5.4.16
   2,5-Diamino-6-(5'-triphosphoryl-3',4'-trihydroxy-2'-oxopentyl)- amino-4-oxopyrimidine -> H2O + 7,8-Dihydroneopterin 3'-triphosphate  (cytosol)
   Genes: NZ_CP004372_1_3192279_3191326

5. GTP 8,9-hydrolase, EC 3.5.4.16
   H2O + GTP -> H+ + Formamidopyrimidine nucleoside triphosphate  (cytosol)
   Genes: NZ_CP004372_1_3192279_3191326